Fatty acid oxidation in Bacteroides fragilis YCH46
Subsystem of AGORA2 Bacteroides fragilis YCH46, a genome-scale metabolic model of Bacteroides fragilis YCH46, version 2.01. It holds 3 reactions and 8 genes.

- Acetyl-CoA + ATP + Bicarbonate -> ADP + H+ + Malonyl-CoA + phosphate in the cytosol. Acetyl Coenzyme A Carboxylase (EC 6.4.1.2), encoded by 6666666.58861.peg.3649 or 6666666.58861.peg.1674.
- acyl carrier protein + Malonyl-CoA <-> CoA + Malonyl-[acyl-carrier protein] in the cytosol. Malonyl Coenzyme A-Acp Transacylase (EC 2.3.1.85), encoded by 6666666.58861.peg.2328.
- acyl carrier protein + Acetyl-CoA <-> Acetyl-ACP + CoA in the cytosol. Acetyl Coenzyme A Acp Transacylase (EC 2.3.1.38), encoded by (6666666.58861.peg.4228 or 6666666.58861.peg.878 or 6666666.58861.peg.880 or 6666666.58861.peg.3305) and 6666666.58861.peg.276.